petroselinate biosynthesis in an organism or community that the file does not name
Subsystem of R_gnavus (DriesClose/Validation-PaRMMoSaHN), a genome-scale metabolic model of an organism or community that the file does not name. It holds 25 reactions and 9 genes.

reaction | equation | compartment | EC | gene rule | PMID
rxn05336_c0: (3R)-3-Hydroxypalmitoyl-[acyl-carrier-protein]:NADP+ oxidoreductase | NADP + R-3-hydroxypalmitoyl-acyl-carrierprotein- <=> H+ + NADPH + 3-oxohexadecanoyl-acp | cytosol | 2.3.1.85, 2.3.1.86 | BPNJPA_01110 or BPNJPA_01115 or BPNJPA_11620 or BPNJPA_12635 or BPNJPA_12685 | -
rxn05337_c0: (3R)-3-Hydroxyhexanoyl-[acyl-carrier-protein]:NADP+ oxidoreductase | NADP + D-3-Hydroxyhexanoyl-[acp] <=> H+ + NADPH + 3-Oxohexanoyl-[acp] | cytosol | 2.3.1.85, 2.3.1.86 | BPNJPA_01110 or BPNJPA_01115 or BPNJPA_11620 or BPNJPA_12635 or BPNJPA_12685 | -
rxn05339_c0: (3R)-3-Hydroxybutanoyl-[acyl-carrier protein]:NADP+ oxidoreductase | NADP + (R)-3-Hydroxybutanoyl-[acyl-carrier protein] <=> H+ + NADPH + Acetoacetyl-ACP | cytosol | 2.3.1.85, 2.3.1.86 | BPNJPA_01110 or BPNJPA_01115 or BPNJPA_11620 or BPNJPA_12635 or BPNJPA_12685 | -
rxn05340_c0: (3R)-3-Hydroxydodecanoyl-[acyl-carrier-protein]:NADP+ oxidoreductase | NADP + D-3-Hydroxydodecanoyl-[acp] <=> H+ + NADPH + 3-oxododecanoyl-acp | cytosol | 2.3.1.85, 2.3.1.86 | BPNJPA_01110 or BPNJPA_01115 or BPNJPA_11620 or BPNJPA_12635 or BPNJPA_12685 | -
rxn05341_c0: (3R)-3-Hydroxyoctanoyl-[acyl-carrier-protein]:NADP+ oxidoreductase | NADP + (R)-3-Hydroxyoctanoyl-[acyl-carrier protein] <=> H+ + NADPH + 3-oxooctanoyl-acp | cytosol | 2.3.1.85, 2.3.1.86 | BPNJPA_01110 or BPNJPA_01115 or BPNJPA_11620 or BPNJPA_12635 or BPNJPA_12685 | -
rxn05342_c0: (3R)-3-Hydroxytetradecanoyl-[acyl-carrier-protein]:NADP+ oxidoreductase | NADP + HMA <=> H+ + NADPH + 3-oxotetradecanoyl-acp | cytosol | 2.3.1.85, 2.3.1.86 | BPNJPA_01110 or BPNJPA_01115 or BPNJPA_11620 or BPNJPA_12635 or BPNJPA_12685 | -
rxn05343_c0: Octanoyl-[acyl-carrier protein]:malonyl-[acyl-carrier-protein] C-acyltransferase (decarboxylating) | H+ + Octanoyl-ACP + Malonyl-acyl-carrierprotein- => CO2 + 3-oxodecanoyl-acp + ACP | cytosol | 2.3.1.179, 2.3.1.41 | BPNJPA_01105 or BPNJPA_01110 or BPNJPA_01115 or BPNJPA_01130 or BPNJPA_11620 or BPNJPA_12685 | -
rxn05338_c0: (3R)-3-Hydroxydecanoyl-[acyl-carrier-protein]:NADP+ oxidoreductase | H+ + NADPH + 3-oxodecanoyl-acp => NADP + (R)-3-Hydroxydecanoyl-[acyl-carrier protein] | cytosol | 2.3.1.85, 2.3.1.86 | BPNJPA_01110 or BPNJPA_01115 or BPNJPA_11620 or BPNJPA_12635 or BPNJPA_12685 | -
rxn05344_c0: Tetradecanoyl-[acyl-carrier protein]:malonyl-[acyl-carrier-protein] C-acyltransferase (decarboxylating) | H+ + Myristoyl-ACP + Malonyl-acyl-carrierprotein- => CO2 + 3-oxohexadecanoyl-acp + ACP | cytosol | 2.3.1.179, 2.3.1.41 | BPNJPA_01105 or BPNJPA_01110 or BPNJPA_01115 or BPNJPA_01130 or BPNJPA_11620 or BPNJPA_12685 | -
rxn05345_c0: dodecanoyl-[acyl-carrier-protein]:malonyl-[acyl-carrier-protein] C-acyltransferase (decarboxylating) | H+ + Dodecanoyl-ACP + Malonyl-acyl-carrierprotein- => CO2 + 3-oxotetradecanoyl-acp + ACP | cytosol | 2.3.1.179, 2.3.1.41 | BPNJPA_01105 or BPNJPA_01110 or BPNJPA_01115 or BPNJPA_01130 or BPNJPA_11620 or BPNJPA_12685 | -
rxn05346_c0: butyryl-[acyl-carrier protein]:malonyl-[acyl-carrier-protein] C-acyltransferase (decarboxylating) | H+ + Butyryl-ACP + Malonyl-acyl-carrierprotein- => CO2 + 3-Oxohexanoyl-[acp] + ACP | cytosol | 2.3.1.179, 2.3.1.41 | BPNJPA_01105 or BPNJPA_01110 or BPNJPA_01115 or BPNJPA_01130 or BPNJPA_11620 or BPNJPA_12685 | -
rxn05347_c0: Acyl-[acyl-carrier-protein]:malonyl-[acyl-carrier-protein] C-acyltransferase (decarboxylating) | H+ + Malonyl-acyl-carrierprotein- + Acetyl-ACP => CO2 + Acetoacetyl-ACP + ACP | cytosol | 2.3.1.179, 2.3.1.41 | BPNJPA_01105 or BPNJPA_01110 or BPNJPA_01115 or BPNJPA_01130 or BPNJPA_11620 or BPNJPA_12685 | -
rxn05348_c0: Decanoyl-[acyl-carrier protein]:malonyl-[acyl-carrier-protein] C-acyltransferase (decarboxylating) | H+ + Decanoyl-ACP + Malonyl-acyl-carrierprotein- => CO2 + 3-oxododecanoyl-acp + ACP | cytosol | 2.3.1.179, 2.3.1.41 | BPNJPA_01105 or BPNJPA_01110 or BPNJPA_01115 or BPNJPA_01130 or BPNJPA_11620 or BPNJPA_12685 | -
rxn05350_c0: hexanoyl-[acyl-carrier protein]:malonyl-[acyl-carrier-protein] C-acyltransferase (decarboxylating) | H+ + Hexanoyl-ACP + Malonyl-acyl-carrierprotein- => CO2 + 3-oxooctanoyl-acp + ACP | cytosol | 2.3.1.179, 2.3.1.41 | BPNJPA_01105 or BPNJPA_01110 or BPNJPA_01115 or BPNJPA_01130 or BPNJPA_11620 or BPNJPA_12685 | -
rxn06556_c0: Dodecanoyl-[acyl-carrier-protein] hydrolase | H2O + Dodecanoyl-ACP => H+ + ACP + ddca | cytosol | 3.1.2.21 | BPNJPA_05300 or BPNJPA_12740 | -
rxn07987_c0: 3-oxoacyl-[acyl-carrier-protein] reductase (n-C12:1) | H+ + NADPH + 3-oxo-cis-dodec-5-enoyl-[acyl-carrier protein] <=> NADP + (R)-3-hydroxy-cis-dodec-5-enoyl-[acyl-carrier protein] | cytosol | 1.1.1.100 | BPNJPA_01110 or BPNJPA_12635 | -
rxn07989_c0: 3-oxoacyl-[acyl-carrier-protein] reductase (n-C14:1) | H+ + NADPH + 3-oxo-cis-myristol-7-eoyl-[acyl-carrier protein] <=> NADP + (R)-3-hydroxy-cis-myristol-7-eoyl-[acyl-carrier protein] | cytosol | 1.1.1.100 | BPNJPA_01110 or BPNJPA_12635 | -
rxn07991_c0: 3-oxoacyl-[acyl-carrier-protein] reductase (n-C16:1) | H+ + NADPH + 3-oxo-cis-palm-9-eoyl-[acyl-carrier protein] <=> NADP + (R)-3-hydroxy-cis-palm-9-eoyl-[acyl-carrier protein] | cytosol | 1.1.1.100 | BPNJPA_01110 or BPNJPA_12635 | -
rxn07992_c0: 3-oxoacyl-[acyl-carrier-protein] reductase (n-C18:0) | H+ + NADPH + 3-Oxooctadecanoyl-[acyl-carrier protein] <=> NADP + R-3-Hydroxyoctadecanoyl-acyl-carrierprotein- | cytosol | 1.1.1.100 | BPNJPA_01110 or BPNJPA_12635 | -
rxn07993_c0: 3-oxoacyl-[acyl-carrier-protein] reductase (n-C18:1) | H+ + NADPH + 3-oxo-cis-vacc-11-enoyl-[acyl-carrier protein] <=> NADP + (R)-3-hydroxy-cis-vacc-11-enoyl-[acyl-carrier protein] | cytosol | 1.1.1.100 | BPNJPA_01110 or BPNJPA_12635 | -
rxn08433_c0: fatty-acyl-ACP hydrolase | H2O + Decanoyl-ACP => H+ + ACP + Decanoate | cytosol | 3.1.2.14 | - | -
rxn08434_c0: fatty-acyl-ACP hydrolase | H2O + Myristoyl-ACP => H+ + ACP + Myristic acid | cytosol | 3.1.2.14 | - | -
rxn08438_c0: fatty-acyl-ACP hydrolase | H2O + Octanoyl-ACP => H+ + ACP + octanoate | cytosol | 3.1.2.14 | - | -
rxn09456_c0: fatty-acyl-ACP hydrolase | H2O + Octadecanoyl-ACP => H+ + ACP + ocdca | cytosol | 3.1.2.14 | - | -
rxn34724_c0: RXN-9548 | H2O + Stearoyl-[acyl-carrier protein] => H+ + ACP + ocdca | cytosol | 3.1.2.14 | - | -